Phospholipid Biosynthesis CL(20:1(13Z)/25:0/20:1(13Z)/25:0) (PW755327)

Organism: Escherichia coli
Category: Metabolic

Description:
Phospholipids are membrane components in E. coli. The major phospholipids of E. coli are phosphatidylethanolamine, phosphatidylglycerol and cardiolipin. All phospholipids contain sn-glycerol-3-phosphate esterified with fatty acids at the sn-1 and sn-2 positions. The reaction starts from a glycerone phosphate (dihydroxyacetone phosphate) produced in glycolysis. The glycerone phosphate is transformed to a sn-glycerol 3-phosphate (glycerol 3 phosphate) by NADPH driven glycerol-3-phosphate dehydrogenase. Sn-glycerol 3-phosphate is transformed to a 1-acyl-sn-glycerol 3-phosphate(1-oleyl-2-lyso-phosphatidate , 1-palmitoylglycerol 3-phosphate , 1-stearoyl-sn-glycerol 3-phosphate). This can be achieve by a sn-glycerol-3-phosphate 1-0-acyltransferase that interacts either with a long-chain acyl-CoA or with an acyl-[acp]. The 1-acyl-sn-glycerol 3-phosphate is transformed into a 1,2-diacyl-sn-glycerol 3-phosphate through a 1-acylglycerol-3-phosphate O-acyltransferase. This compound is then converted into a CPD-diacylglycerol through a CTP (phosphatidate cytididyltransferase. CPD-diacylglycerol can be transformed either to a L-1-phosphatidylserine or a L-1-phosphatidylglycerol-phosphate through a phosphatidylserine synthase or a phosphatidylglycerophosphate synthase respectively. The L-1-phosphatidylserine transforms into L-1-phosphatidylethanolamine through a phosphatidylserine decarboxylase, o the other hand L-1-phosphatidylglycerol-phosphate gets transformed into a L-1-phosphatidyl-glycerol through a phosphatidylglycerophosphatase. These 2 products combines produce a cardiolipin and a ethanolamine. The L-1 phosphatidyl-glycerol can also interact with cardiolipin synthase resulting in a glycerol and a cardiolipin.

Proteins:
Glycerol-3-phosphate dehydrogenase [NAD(P)+] (gpsA, P0A6S7); Glycerol-3-phosphate acyltransferase (plsB, P0A7A7); 1-acyl-sn-glycerol-3-phosphate acyltransferase (plsC, P26647); Phosphatidate cytidylyltransferase (cdsA, P0ABG1); CDP-diacylglycerol--serine O-phosphatidyltransferase (pssA, P23830); Phosphatidylserine decarboxylase proenzyme (psd, P0A8K1); CDP-diacylglycerol--glycerol-3-phosphate 3-phosphatidyltransferase (pgsA, P0ABF8); Phosphatidylglycerophosphatase B (pgpB, P0A924); Phosphatidylglycerophosphatase A (pgpA, P18200); Cardiolipin synthase C (clsC, P75919)

Metabolites:
Carbon dioxide; CDP-DG(20:1(13Z)/25:0); Coenzyme A; Cytidine monophosphate; Cytidine triphosphate; DG(20:1(13Z)/25:0/0:0); Dihydroxyacetone phosphate; Ethanolamine; Glycerol 3-phosphate; Hydrogen Ion; L-Serine; LysoPA(20:1(13Z)/0:0); NADP; NADPH; PG(20:1(13Z)/25:0); PGP(20:1(13Z)/25:0); Phosphate; Pyrophosphate; Water

Reactions among these elements:
1. Dihydroxyacetone phosphate + Hydrogen Ion + NADPH => NADP + Glycerol 3-phosphate; enzyme: glycerol-3-phosphate dehydrogenase (aerobic) (gpsA)

References:
PMID 26443744